# Metabolic pathways - Lonchura striata (white-rumped munia) (part 8 of 14)
KEGG pathway lsr01100
Organism: Lonchura striata (white-rumped munia) (Eukaryotes > Animals > Birds > Passeriformes)
Genes are placed on KEGG's reference pathway by orthology. The organism may not use every step.

Further reactions
* Malonyl-CoA <=> Very-long-chain 3-oxoacyl-CoA. Very-long-chain acyl-CoA + Malonyl-CoA <=> Very-long-chain 3-oxoacyl-CoA + CO2 + CoA (R10825, EC 2.3.1.199). Catalysed by elongation of very long chain fatty acids protein 6: ELOVL6; elongation of very long chain fatty acids protein 2: ELOVL2 (110473728); elongation of very long chain fatty acids protein 5: ELOVL5 (110482203); elongation of very long chain fatty acids protein 1: ELOVL1 (110469261); elongation of very long chain fatty acids protein 4: 110475714, ELOVL4 (110476538); elongation of very long chain fatty acids protein 7: ELOVL7 (110472621).
* Acetoacetyl-CoA <=> Acetoacetate. Succinyl-CoA + Acetoacetate <=> Succinate + Acetoacetyl-CoA (R00410, EC 2.8.3.5). Catalysed by 3-oxoacid CoA-transferase: OXCT1 (110482275).
* Acetoacetyl-CoA <=> Acetoacetate. ATP + Acetoacetate + CoA <=> AMP + Diphosphate + Acetoacetyl-CoA (R01357, EC 6.2.1.16). Catalysed by acetoacetyl-CoA synthetase: AACS (110471794).
* Cholesterol <=> Cholesterol sulfate. Cholesterol + Sulfate <=> Cholesterol sulfate + H2O (R08941, EC 3.1.6.2). Catalysed by steryl-sulfatase: STS (110476187).
* 3alpha,7alpha-Dihydroxy-5beta-cholestane <=> 3alpha,7alpha,12alpha-Trihydroxy-5beta-cholestane. 3alpha,7alpha-Dihydroxy-5beta-cholestane + [Reduced NADPH---hemoprotein reductase] + Oxygen <=> 3alpha,7alpha,12alpha-Trihydroxy-5beta-cholestane + [Oxidized NADPH---hemoprotein reductase] + H2O (R07204, EC 1.14.14.139). Catalysed by sterol 12-alpha-hydroxylase: CYP8B1.
* Episterol <=> 5,7,24(28)-Ergostatrienol. Episterol + 2 Ferrocytochrome b5 + Oxygen + 2 H+ <=> 5,7,24(28)-Ergostatrienol + 2 Ferricytochrome b5 + 2 H2O (R07505). Catalysed by Delta7-sterol 5-desaturase: SC5D.
* 24-Methylenecholesterol <=> 24-epi-Campesterol. 24-Methylenecholesterol + NADPH + H+ <=> 24-epi-Campesterol + NADP+ (R11096, EC 1.3.1.-). Catalysed by Delta24-sterol reductase: DHCR24.
* beta-Alanine <=> beta-Alanyl-L-lysine. ATP + L-Lysine + beta-Alanine <=> ADP + Orthophosphate + beta-Alanyl-L-lysine (R00910, EC 6.3.2.11). Catalysed by carnosine synthase: CARNS1 (110485040).
* beta-Alanine <=> Carnosine. ATP + L-Histidine + beta-Alanine <=> ADP + Orthophosphate + Carnosine (R01164, EC 6.3.2.11). Catalysed by carnosine synthase: CARNS1.
* Carnosine <=> beta-Alanyl-N(pi)-methyl-L-histidine. S-Adenosyl-L-methionine + Carnosine <=> S-Adenosyl-L-homocysteine + beta-Alanyl-N(pi)-methyl-L-histidine (R02144, EC 2.1.1.22). Catalysed by carnosine N-methyltransferase: CARNMT1 (110476509); carnosine N-methyltransferase: 110480616.
* beta-Alanine <=> Carnosine. Carnosine + H2O <=> beta-Alanine + L-Histidine (R01166, EC 3.4.13.18, 3.4.13.20). Catalysed by beta-Ala-His dipeptidase: CNDP1 (110470903); cytosolic nonspecific dipeptidase: CNDP2 (110470875).
* beta-Alanine + N(pi)-Methyl-L-histidine <=> beta-Alanyl-N(pi)-methyl-L-histidine. ATP + N(pi)-Methyl-L-histidine + beta-Alanine <=> ADP + Orthophosphate + beta-Alanyl-N(pi)-methyl-L-histidine (R03286, EC 6.3.2.11). Catalysed by carnosine synthase: CARNS1.
* beta-Alanine + N(pi)-Methyl-L-histidine <=> beta-Alanyl-N(pi)-methyl-L-histidine. beta-Alanyl-N(pi)-methyl-L-histidine + H2O <=> beta-Alanine + N(pi)-Methyl-L-histidine (R03288, EC 3.4.13.20). Catalysed by beta-Ala-His dipeptidase: CNDP1.
* 3-Oxopropanoate <=> beta-Alanine. beta-Alanine + 2-Oxoglutarate <=> 3-Oxopropanoate + L-Glutamate (R00908, EC 2.6.1.19). Catalysed by 4-aminobutyrate aminotransferase / (S)-3-amino-2-methylpropionate transaminase: ABAT.
* Propanoyl-CoA <=> (S)-Methylmalonyl-CoA. (S)-Methylmalonyl-CoA <=> Propanoyl-CoA + CO2 (R00923, EC 4.1.1.-). Catalysed by ethylmalonyl-CoA/methylmalonyl-CoA decarboxylase: ECHDC1 (110479680).
* Methylmalonate <=> (R)-Methylmalonyl-CoA. Methylmalonate + CoA + ATP <=> (R)-Methylmalonyl-CoA + AMP + Diphosphate (R03383, EC 6.2.1.-). Catalysed by malonyl-CoA/methylmalonyl-CoA synthetase: ACSF3 (110468775).
* Propanoyl-CoA <=> 2-Methylacetoacetyl-CoA. Propanoyl-CoA + Acetyl-CoA <=> CoA + 2-Methylacetoacetyl-CoA (R00927, EC 2.3.1.16). Catalysed by acetyl-CoA acyltransferase 2: ACAA2; acetyl-CoA acyltransferase: HADHB; acetyl-CoA acyltransferase 1: ACAA1.
* Propanoyl-CoA <=> Enzyme N6-(S-propyldihydrolipoyl)lysine. Propanoyl-CoA + Enzyme N6-(dihydrolipoyl)lysine <=> CoA + Enzyme N6-(S-propyldihydrolipoyl)lysine (R10998, EC 2.3.1.168). Catalysed by 2-oxoisovalerate dehydrogenase E2 component (dihydrolipoyl transacylase): DBT.
* 2,5-Dichloro-4-oxohex-2-enedioate <=> 2,5-Dichloro-carboxymethylenebut-2-en-4-olide. 2,5-Dichloro-carboxymethylenebut-2-en-4-olide + H2O <=> 2,5-Dichloro-4-oxohex-2-enedioate (R06835, EC 3.1.1.45). Catalysed by carboxymethylenebutenolidase: 110474739, CMBL (110474744).
* L-Glutamate <=> L-Glutamine. L-Glutamine + H2O <=> L-Glutamate + Ammonia (R00256, EC 3.5.1.2, 6.3.5.5). Catalysed by glutaminase: GLS (110471110); carbamoyl-phosphate synthase / aspartate carbamoyltransferase / dihydroorotase: CAD.
* 2-Oxoglutaramate <=> 2-Oxoglutarate. 2-Oxoglutaramate + H2O <=> 2-Oxoglutarate + Ammonia (R00269, EC 3.5.1.3). Catalysed by omega-amidase: NIT2 (110478702).
* L-Glutamate <=> (S)-1-Pyrroline-5-carboxylate. (S)-1-Pyrroline-5-carboxylate + NAD+ + 2 H2O <=> L-Glutamate + NADH + H+ (R00707, EC 1.2.1.88). Catalysed by 1-pyrroline-5-carboxylate dehydrogenase: ALDH4A1.
* 2-Oxoglutarate <=> L-Glutamate. L-Glutamate + NAD+ + H2O <=> 2-Oxoglutarate + Ammonia + NADH + H+ (R00243, EC 1.4.1.3). Catalysed by glutamate dehydrogenase (NAD(P)+): GLUD1.
* Glycine + 2-Oxoglutarate <=> Glyoxylate + L-Glutamate. Glycine + H2O + Oxygen <=> Glyoxylate + Ammonia + Hydrogen peroxide (R00366, EC 1.4.3.3). Catalysed by D-amino-acid oxidase: DAO (110478188).
* Glyoxylate <=> Glycolate. Glycolate + NADP+ <=> Glyoxylate + NADPH + H+ (R00465, EC 1.1.1.79). Catalysed by glyoxylate/hydroxypyruvate reductase: GRHPR.
* Glyoxylate <=> (4R)-4-Hydroxy-2-oxoglutarate. (4R)-4-Hydroxy-2-oxoglutarate <=> Pyruvate + Glyoxylate (R00471, EC 4.1.3.16). Catalysed by 4-hydroxy-2-oxoglutarate aldolase: HOGA1 (110473597).
* (4R)-4-Hydroxy-2-oxoglutarate <=> L-erythro-4-Hydroxyglutamate. L-erythro-4-Hydroxyglutamate + 2-Oxoglutarate <=> (4R)-4-Hydroxy-2-oxoglutarate + L-Glutamate (R05052, EC 2.6.1.1). Catalysed by aspartate aminotransferase, cytoplasmic: GOT1; aspartate aminotransferase, mitochondrial: GOT2.
* L-erythro-4-Hydroxyglutamate <=> L-1-Pyrroline-3-hydroxy-5-carboxylate. L-1-Pyrroline-3-hydroxy-5-carboxylate + NAD+ + 2 H2O <=> L-erythro-4-Hydroxyglutamate + NADH + H+ (R04444, EC 1.2.1.88). Catalysed by 1-pyrroline-5-carboxylate dehydrogenase: ALDH4A1.
* L-erythro-4-Hydroxyglutamate <=> L-1-Pyrroline-3-hydroxy-5-carboxylate. L-1-Pyrroline-3-hydroxy-5-carboxylate + NADP+ + 2 H2O <=> L-erythro-4-Hydroxyglutamate + NADPH + H+ (R04445, EC 1.2.1.88). Catalysed by 1-pyrroline-5-carboxylate dehydrogenase: ALDH4A1.
* L-erythro-4-Hydroxyglutamate <=> L-4-Hydroxyglutamate semialdehyde. L-erythro-4-Hydroxyglutamate + NADH + H+ <=> L-4-Hydroxyglutamate semialdehyde + NAD+ + H2O (R05051, EC 1.2.1.88). Catalysed by 1-pyrroline-5-carboxylate dehydrogenase: ALDH4A1.
* L-Serine + Glyoxylate <=> Glycine + Hydroxypyruvate. L-Serine + Pyruvate <=> Hydroxypyruvate + L-Alanine (R00585, EC 2.6.1.51). Catalysed by alanine-glyoxylate transaminase / serine-glyoxylate transaminase / serine-pyruvate transaminase: AGXT.
* Pyridoxine <=> Pyridoxine phosphate. ATP + Pyridoxine <=> ADP + Pyridoxine phosphate (R01909, EC 2.7.1.35). Catalysed by pyridoxine kinase: PDXK (110475687).
* Pyridoxine <=> Pyridoxine phosphate. Pyridoxine + Orthophosphate <=> Pyridoxine phosphate + H2O (R01911, EC 3.1.3.74). Catalysed by pyridoxal phosphatase: PDXP (110483791); pyridoxal phosphate phosphatase PHOSPHO2: PHOSPHO2 (110472775).
* Hydroxypyruvate <=> 2-Hydroxy-3-oxopropanoate (R01394, EC 5.3.1.22). Catalysed by hydroxypyruvate isomerase: HYI (110469336).
* Glycine <=> L-2-Amino-3-oxobutanoic acid. Acetyl-CoA + Glycine <=> CoA + L-2-Amino-3-oxobutanoic acid (R00371, EC 2.3.1.29). Catalysed by glycine C-acetyltransferase: GCAT (110483799).
* Glycine <=> L-Threonine. L-Threonine <=> Glycine + Acetaldehyde (R00751, EC 4.1.2.48). Catalysed by threonine aldolase: 110472466.
* L-Threonine <=> L-2-Amino-3-oxobutanoic acid. L-Threonine + NAD+ <=> L-2-Amino-3-oxobutanoic acid + NADH + H+ (R01465, EC 1.1.1.103). Catalysed by threonine 3-dehydrogenase: 110475992.
* L-Aspartate <=> N-Acetyl-L-aspartate. Acetyl-CoA + L-Aspartate <=> CoA + N-Acetyl-L-aspartate (R00487, EC 2.3.1.17). Catalysed by aspartate N-acetyltransferase: ASPNAT (110473285).
* L-Aspartate <=> N-Acetyl-L-aspartate. N-Acetyl-L-aspartate + H2O <=> Acetate + L-Aspartate (R00488, EC 3.5.1.15). Catalysed by aspartoacylase: ASPA (110467678).
* Acetate <=> Acetyl-CoA. Acetyl-CoA + H2O <=> CoA + Acetate (R00227, EC 3.1.2.1). Catalysed by acetyl-CoA hydrolase: ACOT12 (110482520).
* Acetate <=> Acetyl adenylate. ATP + Acetate <=> Diphosphate + Acetyl adenylate (R00316, EC 6.2.1.1). Catalysed by acetyl-CoA synthetase: ACSS1, ACSS2.
* Acetyl adenylate <=> Acetyl-CoA. Acetyl adenylate + CoA <=> AMP + Acetyl-CoA (R00236, EC 6.2.1.1). Catalysed by acetyl-CoA synthetase: ACSS1, ACSS2.
* Acetaldehyde <=> Acetate. Acetaldehyde + NAD+ + H2O <=> Acetate + NADH + H+ (R00710, EC 1.2.1.3). Catalysed by aldehyde dehydrogenase (NAD+): ALDH2, ALDH16A1; aldehyde dehydrogenase family 9 member A1: ALDH9A1; aldehyde dehydrogenase family 7 member A1: ALDH7A1.
* Acetaldehyde <=> Acetate. Acetaldehyde + NADP+ + H2O <=> Acetate + NADPH + H+ (R00711, EC 1.2.1.5). Catalysed by aldehyde dehydrogenase (NAD(P)+): 110485004.
* Pyruvate <=> (R)-Lactate. (R)-Lactate + 2 Ferricytochrome c <=> Pyruvate + 2 Ferrocytochrome c + 2 H+ (R00197, EC 1.1.2.4). Catalysed by D-lactate dehydrogenase (cytochrome): LDHD (110476269).
* Acetyl phosphate <=> Acetate. Acetyl phosphate + H2O <=> Acetate + Orthophosphate (R00317, EC 3.6.1.7). Catalysed by acylphosphatase: ACYP2 (110474336), ACYP1 (110477173).
* Pyruvate <=> Acetyl-CoA. Pyruvate + CoA + NAD+ <=> Acetyl-CoA + CO2 + NADH + H+ (R00209, EC 1.2.1.104). Catalysed by pyruvate dehydrogenase E1 component subunit alpha: PDHA1 (110483281); pyruvate dehydrogenase E1 component subunit beta: PDHB (110470654); dihydrolipoyl dehydrogenase: DLD; pyruvate dehydrogenase E2 component (dihydrolipoyllysine-residue acetyltransferase): DLAT (110470442).
* Pyruvate <=> (S)-Lactate. (S)-Lactate + NAD+ <=> Pyruvate + NADH + H+ (R00703, EC 1.1.1.27). Catalysed by L-lactate dehydrogenase: 110468074, LDHB (110475215).
* Pyruvate <=> L-Cysteine. L-Cysteine + H2O <=> Hydrogen sulfide + Pyruvate + Ammonia (R00782, EC 4.4.1.1, 4.4.1.13). Catalysed by kynurenine---oxoglutarate transaminase / cysteine-S-conjugate beta-lyase / glutamine---phenylpyruvate transaminase: KYAT3, KYAT1; cystathionine gamma-lyase: 110473255, 110473256.
* L-Cystine <=> Thiocysteine. L-Cystine + H2O <=> Pyruvate + Ammonia + Thiocysteine (R02408, EC 4.4.1.1, 4.4.1.13). Catalysed by kynurenine---oxoglutarate transaminase / cysteine-S-conjugate beta-lyase / glutamine---phenylpyruvate transaminase: KYAT3, KYAT1; cystathionine gamma-lyase: 110473255, 110473256.
* L-Cysteate <=> 3-Sulfopyruvate. L-Cysteate + 2-Oxoglutarate <=> 3-Sulfopyruvate + L-Glutamate (R02433, EC 2.6.1.1). Catalysed by aspartate aminotransferase, cytoplasmic: GOT1; aspartate aminotransferase, mitochondrial: GOT2.
* Pyruvate <=> Mercaptopyruvate. Mercaptopyruvate + Thioredoxin <=> Hydrogen sulfide + Pyruvate + Thioredoxin disulfide (R03105, EC 2.8.1.2). Catalysed by thiosulfate/3-mercaptopyruvate sulfurtransferase: MPST (110483870), TST (110483871).
* Mercaptopyruvate <=> L-Cysteine. L-Cysteine + 2-Oxoglutarate <=> Mercaptopyruvate + L-Glutamate (R00895, EC 2.6.1.3). Catalysed by cysteine transaminase: CISD1 (110473249).
* 3-Sulfinylpyruvate <=> 3-Sulfino-L-alanine. 3-Sulfino-L-alanine + 2-Oxoglutarate <=> 3-Sulfinylpyruvate + L-Glutamate (R02619, EC 2.6.1.1). Catalysed by aspartate aminotransferase, cytoplasmic: GOT1; aspartate aminotransferase, mitochondrial: GOT2.
* 3-Sulfino-L-alanine <=> L-Cysteine. L-Cysteine + Oxygen <=> 3-Sulfino-L-alanine (R00893, EC 1.13.11.20). Catalysed by cysteine dioxygenase: CDO1 (110479145).
* L-Cysteine + [Enzyme]-cysteine <=> [Enzyme]-S-sulfanylcysteine. [Enzyme]-cysteine + L-Cysteine <=> [Enzyme]-S-sulfanylcysteine + L-Alanine (R07460, EC 2.8.1.7). Catalysed by cysteine desulfurase: NFS1 (110473805).
* 3-Sulfino-L-alanine <=> Hypotaurine. 3-Sulfino-L-alanine <=> Hypotaurine + CO2 (R02466, EC 4.1.1.15, 4.1.1.29). Catalysed by glutamate decarboxylase: GAD2, GAD1; sulfinoalanine decarboxylase / aspartate 1-decarboxylase: GADL1, CSAD.
* Taurine <=> L-Cysteate. L-Cysteate <=> Taurine + CO2 (R01682, EC 4.1.1.15, 4.1.1.29). Catalysed by glutamate decarboxylase: GAD2, GAD1; sulfinoalanine decarboxylase / aspartate 1-decarboxylase: GADL1, CSAD.
* Hypotaurine <=> Taurine. Hypotaurine + NADPH + H+ + Oxygen <=> Taurine + NADP+ + H2O (R12959, EC 1.8.1.-). Catalysed by dimethylaniline monooxygenase (N-oxide forming) / hypotaurine monooxygenase: 110478977, 110478978, 110478982, FMO1 (110479013).
* Mercaptopyruvate <=> L-Cysteine. L-Cysteine + 2-Oxoglutarate <=> Mercaptopyruvate + Glutamate (R00896, EC 2.6.1.1). Catalysed by aspartate aminotransferase, cytoplasmic: GOT1; aspartate aminotransferase, mitochondrial: GOT2.
* Phosphoenolpyruvate <=> Pyruvate. Nucleoside triphosphate + Pyruvate <=> NDP + Phosphoenolpyruvate (R02320, EC 2.7.1.40). Catalysed by pyruvate kinase: PKM.
* 2-Oxoglutarate <=> Succinyl-CoA. 2-Oxoglutarate + CoA + NAD+ <=> Succinyl-CoA + CO2 + NADH + H+ (R08549, EC 1.2.1.105). Catalysed by 2-oxoglutarate dehydrogenase E1 component: OGDHL, OGDH; dihydrolipoyl dehydrogenase: DLD; 2-oxoglutarate dehydrogenase E2 component (dihydrolipoamide succinyltransferase): DLST.
* D-Glutamate <=> D-Glutamine. D-Glutamine + H2O <=> D-Glutamate + Ammonia (R01579, EC 3.5.1.2). Catalysed by glutaminase: GLS.
* D-Glutamate <=> 5-Oxo-D-proline. D-Glutamate <=> 5-Oxo-D-proline + H2O (R01583, EC 4.2.1.48). Catalysed by D-glutamate cyclase: DGLUCY (110471379).
* trans,trans-Farnesyl diphosphate <=> Squalene. 2 trans,trans-Farnesyl diphosphate + NADPH + H+ <=> Squalene + 2 Diphosphate + NADP+ (R06223, EC 2.5.1.21). Catalysed by farnesyl-diphosphate farnesyltransferase: FDFT1.
* Lanosterol <=> 4,4-Dimethyl-5alpha-cholesta-8,14,24-trien-3beta-ol. Lanosterol + 6 Reduced ferredoxin + 6 H+ + 3 Oxygen <=> 4,4-Dimethyl-5alpha-cholesta-8,14,24-trien-3beta-ol + Formate + 6 Oxidized ferredoxin + 4 H2O (R12323, EC 1.14.15.36). Catalysed by sterol 14alpha-demethylase: CYP51A1.
* Desmosterol <=> Cholesterol. Cholesterol + NADP+ <=> Desmosterol + H+ + NADPH (R01457, EC 1.3.1.72). Catalysed by Delta24-sterol reductase: DHCR24.
* 7-Dehydrodesmosterol <=> 7-Dehydrocholesterol. 7-Dehydrodesmosterol + NADPH + H+ <=> 7-Dehydrocholesterol + NADP+ (R07507, EC 1.3.1.72). Catalysed by Delta24-sterol reductase: DHCR24.
* Lathosterol <=> 5alpha-Cholesta-7,24-dien-3beta-ol. Lathosterol + NADP+ <=> 5alpha-Cholesta-7,24-dien-3beta-ol + NADPH + H+ (R05703, EC 1.3.1.72). Catalysed by Delta24-sterol reductase: DHCR24.
* 2-Methylpropanoyl-CoA <=> 2-Methylprop-2-enoyl-CoA. 2-Methylpropanoyl-CoA + Acceptor <=> 2-Methylprop-2-enoyl-CoA + Reduced acceptor (R02661, EC 1.3.8.1, 1.3.8.5, 1.3.8.7, 1.3.99.-). Catalysed by butyryl-CoA dehydrogenase: ACADS; acyl-CoA dehydrogenase: ACADM, 110481226; short-chain 2-methylacyl-CoA dehydrogenase: ACADSB; isobutyryl-CoA dehydrogenase: ACAD8 (110468194).
* 2-Methylprop-2-enoyl-CoA <=> (S)-3-Hydroxyisobutyryl-CoA. 2-Methylprop-2-enoyl-CoA + H2O <=> (S)-3-Hydroxyisobutyryl-CoA (R04224, EC 4.2.1.17). Catalysed by enoyl-CoA hydratase: ECHS1; enoyl-CoA hydratase / 3-hydroxyacyl-CoA dehydrogenase / 3,2-trans-enoyl-CoA isomerase: EHHADH; enoyl-CoA hydratase / long-chain 3-hydroxyacyl-CoA dehydrogenase: HADHA.
* (S)-3-Hydroxyisobutyryl-CoA <=> (S)-3-Hydroxyisobutyrate. (S)-3-Hydroxyisobutyryl-CoA + H2O <=> CoA + (S)-3-Hydroxyisobutyrate (R05064, EC 3.1.2.4). Catalysed by 3-hydroxyisobutyryl-CoA hydrolase: HIBCH.
* (S)-3-Hydroxyisobutyrate <=> (S)-Methylmalonate semialdehyde. (S)-3-Hydroxyisobutyrate + NAD+ <=> (S)-Methylmalonate semialdehyde + NADH + H+ (R05066, EC 1.1.1.31). Catalysed by 3-hydroxyisobutyrate dehydrogenase: HIBADH (110474634).
* (S)-Methylmalonate semialdehyde <=> Propanoyl-CoA. (S)-Methylmalonate semialdehyde + CoA + NAD+ <=> Propanoyl-CoA + CO2 + NADH + H+ (R00935, EC 1.2.1.27). Catalysed by malonate-semialdehyde dehydrogenase (acetylating) / methylmalonate-semialdehyde dehydrogenase: ALDH6A1.
* (S)-Methylmalonate semialdehyde <=> Methylmalonate. (S)-Methylmalonate semialdehyde + NAD+ + H2O <=> Methylmalonate + NADH + H+ (R03869, EC 1.2.1.3). Catalysed by aldehyde dehydrogenase (NAD+): ALDH2, ALDH16A1; aldehyde dehydrogenase family 9 member A1: ALDH9A1; aldehyde dehydrogenase family 7 member A1: ALDH7A1.
* (S)-Methylmalonate semialdehyde <=> Methylmalonate. Methylmalonate + Hydrogen peroxide <=> (S)-Methylmalonate semialdehyde + Oxygen + H2O (R03871, EC 1.2.3.1). Catalysed by aldehyde oxidase: AOX1.
* (S)-Methylmalonate semialdehyde <=> L-3-Aminoisobutanoate. L-3-Aminoisobutanoate + 2-Oxoglutarate <=> (S)-Methylmalonate semialdehyde + L-Glutamate (R04188, EC 2.6.1.22). Catalysed by 4-aminobutyrate aminotransferase / (S)-3-amino-2-methylpropionate transaminase: ABAT.
* 2-Methylpropanoyl-CoA <=> [Dihydrolipoyllysine-residue (2-methylpropanoyl)transferase] S-(2-methylpropanoyl)dihydrolipoyllysine. 2-Methylpropanoyl-CoA + Enzyme N6-(dihydrolipoyl)lysine <=> CoA + [Dihydrolipoyllysine-residue (2-methylpropanoyl)transferase] S-(2-methylpropanoyl)dihydrolipoyllysine (R02662, EC 2.3.1.168). Catalysed by 2-oxoisovalerate dehydrogenase E2 component (dihydrolipoyl transacylase): DBT.
* (9Z,12Z,15Z)-Octadecatrienoic acid <=> Phosphatidylcholine. Phosphatidylcholine + H2O <=> 1-Acyl-sn-glycero-3-phosphocholine + (9Z,12Z,15Z)-Octadecatrienoic acid (R07859, EC 3.1.1.4). Catalysed by secretory phospholipase A2: PLA2G12A (110467996), 110472281, 110472282, 110472283, PLA2G3 (110473859), PLA2G10 (110474530), PLA2G12B (110477783), 110480792, PLA2G1B (110481296), PROCA1 (110481975); phospholipase B1, membrane-associated: PLB1 (110483075); cytosolic phospholipase A2: PLA2G4A (110467822), PLA2G4B (110472112), 110472153, 110472154, 110472155, 110472156, 110472157, 110472158, 110472159, 110472160; calcium-independent phospholipase A2: PLA2G6 (110483821).
* Phosphatidylcholine <=> Phosphatidate. Phosphatidylcholine + H2O <=> Phosphatidate + Choline (R01310, EC 3.1.4.4). Catalysed by phospholipase D1/2: PLD1 (110480373); phospholipase D3/4: PLD4 (110469810), PLD3 (110482676).
* Phosphatidylcholine <=> Phosphatidylserine. Phosphatidylcholine + L-Serine <=> Phosphatidylserine + Choline (R07377). Catalysed by phosphatidylserine synthase 1: PTDSS1 (110477458).
* Phenylpyruvate <=> 2-Hydroxyphenylacetate. Phenylpyruvate + Oxygen <=> 2-Hydroxyphenylacetate + CO2 (R01372, EC 1.13.11.27). Catalysed by 4-hydroxyphenylpyruvate dioxygenase: HPD.
* Phenylpyruvate <=> 2-Hydroxy-3-phenylpropenoate (R01378, EC 5.3.2.1). Catalysed by phenylpyruvate tautomerase: MIF (110481382).
* Phenylacetic acid <=> Phenylacetaldehyde. Phenylacetaldehyde + NAD+ + H2O <=> Phenylacetic acid + NADH + H+ (R02536, EC 1.2.1.5). Catalysed by aldehyde dehydrogenase (NAD(P)+): 110485004.
* Phenylacetic acid <=> Phenylacetaldehyde. Phenylacetaldehyde + NADP+ + H2O <=> Phenylacetic acid + NADPH + H+ (R02537, EC 1.2.1.5). Catalysed by aldehyde dehydrogenase (NAD(P)+): 110485004.
* 3-Fumarylpyruvate <=> Fumarate + Pyruvate. 3-Fumarylpyruvate + H2O <=> Fumarate + Pyruvate (R01085, EC 3.7.1.5). Catalysed by acylpyruvate hydrolase: FAHD1 (110479987).
* Gentisate aldehyde <=> 2,5-Dihydroxybenzoate. 2,5-Dihydroxybenzoate + Hydrogen peroxide <=> Gentisate aldehyde + Oxygen + H2O (R02657, EC 1.2.3.1). Catalysed by aldehyde oxidase: AOX1.
* L-Phenylalanine <=> Phenethylamine. L-Phenylalanine <=> Phenethylamine + CO2 (R00699, EC 4.1.1.28). Catalysed by aromatic-L-amino-acid/L-tryptophan decarboxylase: DDC.
* L-Phenylalanine <=> L-Tyrosine. Tetrahydrobiopterin + L-Phenylalanine + Oxygen <=> Dihydrobiopterin + L-Tyrosine + H2O (R01795, EC 1.14.16.1). Catalysed by phenylalanine-4-hydroxylase: PAH (110473645).
* L-Tyrosine + 3,4-Dihydroxy-L-phenylalanine <=> Dopaquinone. 3,4-Dihydroxy-L-phenylalanine + L-Tyrosine + Oxygen <=> Dopaquinone + 3,4-Dihydroxy-L-phenylalanine + H2O (R02078, EC 1.14.18.1). Catalysed by tyrosinase: TYR.
* 3-(4-Hydroxyphenyl)pyruvate <=> 2-Hydroxy-3-(4-hydroxyphenyl)propenoate (R03342, EC 5.3.2.1). Catalysed by phenylpyruvate tautomerase: MIF.
* 4-Hydroxyphenylacetaldehyde <=> 4-Hydroxyphenylacetate. 4-Hydroxyphenylacetaldehyde + NAD+ + H2O <=> 4-Hydroxyphenylacetate + NADH + H+ (R02695, EC 1.2.1.5). Catalysed by aldehyde dehydrogenase (NAD(P)+): 110485004.
* 4-Hydroxyphenylacetaldehyde <=> 4-Hydroxyphenylacetate. 4-Hydroxyphenylacetaldehyde + NADP+ + H2O <=> 4-Hydroxyphenylacetate + NADPH + H+ (R02697, EC 1.2.1.5). Catalysed by aldehyde dehydrogenase (NAD(P)+): 110485004.
* Mandelonitrile <=> Prunasin. Prunasin + H2O <=> Mandelonitrile + D-Glucose (R02558, EC 3.2.1.21). Catalysed by beta-glucosidase: 110484254.
* Prunasin <=> Amygdalin. Prunasin + D-Glucose <=> Amygdalin + H2O (R02985, EC 3.2.1.21). Catalysed by beta-glucosidase: 110484254.
* Quercetin <=> Isoquercitrin. Isoquercitrin + H2O <=> Quercetin + beta-D-Glucose (R13065, EC 3.2.1.21). Catalysed by beta-glucosidase: 110484254.
* 4-Coumaryl alcohol <=> p-Hydroxyphenyl lignin (R04007, EC 1.11.1.7). Catalysed by peroxiredoxin 6: PRDX6 (110479002).
* Coniferyl alcohol <=> Guaiacyl lignin (R02596, EC 1.11.1.7). Catalysed by peroxiredoxin 6: PRDX6.
* Sinapyl alcohol <=> Syringyl lignin (R03919, EC 1.11.1.7). Catalysed by peroxiredoxin 6: PRDX6.
* cis-Aconitate <=> Itaconate. cis-Aconitate <=> Itaconate + CO2 (R02243, EC 4.1.1.6). Catalysed by aconitate decarboxylase: 110477957, ACOD1 (110480221).
* Citrate <=> beta-Citryl-L-glutamate. ATP + Citrate + L-Glutamate <=> ADP + Orthophosphate + beta-Citryl-L-glutamate (R10677, EC 6.3.1.17). Catalysed by beta-citrylglutamate/N-acetylaspartylglutamate synthase: RIMKLB (110472321).
* 3-Phospho-D-glyceroyl phosphate <=> 2,3-Bisphospho-D-glycerate (R01662, EC 5.4.2.4). Catalysed by bisphosphoglycerate/phosphoglycerate mutase: BPGM.
* 2,3-Bisphospho-D-glycerate <=> 3-Phospho-D-glycerate. 2,3-Bisphospho-D-glycerate + Protein histidine <=> 3-Phospho-D-glycerate + Protein N(tau)-phospho-L-histidine (R01516, EC 5.4.2.11). Catalysed by bisphosphoglycerate/phosphoglycerate mutase: BPGM.
* 2,3-Bisphospho-D-glycerate <=> 2-Phospho-D-glycerate. 2,3-Bisphospho-D-glycerate + H2O <=> 2-Phospho-D-glycerate + Orthophosphate (R09532, EC 3.1.3.80). Catalysed by multiple inositol-polyphosphate phosphatase / 2,3-bisphosphoglycerate 3-phosphatase: MINPP1 (110474022).
* D-Ribulose 5-phosphate <=> D-Ribulose. ATP + D-Ribulose <=> ADP + D-Ribulose 5-phosphate (R01526, EC 2.7.1.47). Catalysed by D-ribulokinase: FGGY (110476975).
* GTP <=> GMP. GTP + H2O <=> GMP + Diphosphate (R00426, EC 3.6.1.9). Catalysed by ectonucleotide pyrophosphatase/phosphodiesterase family member 1/3: ENPP1, ENPP3.
* GMP <=> GDP. GDP + H2O <=> GMP + Orthophosphate (R00328, EC 3.6.1.5, 3.6.1.6). Catalysed by apyrase: ENTPD3, 110472229, 110472231, ENTPD8, ENTPD1; ectonucleoside triphosphate diphosphohydrolase 5/6: ENTPD6 (110472809), ENTPD5 (110477215); soluble calcium-activated nucleotidase 1: CANT1 (110472436); ectonucleoside triphosphate diphosphohydrolase 4: ENTPD4 (110483778).
* GDP <=> GTP. GTP + H2O <=> GDP + Orthophosphate (R00335, EC 3.6.1.5). Catalysed by apyrase: ENTPD3, 110472229, 110472231, ENTPD8, ENTPD1.
* Guanosine 3'-diphosphate 5'-triphosphate <=> Guanosine 3',5'-bis(diphosphate). Guanosine 3'-diphosphate 5'-triphosphate + H2O <=> Guanosine 3',5'-bis(diphosphate) + Orthophosphate (R03409, EC 3.6.1.11). Catalysed by exopolyphosphatase: PRUNE1 (110476819).
* Guanosine 3',5'-bis(diphosphate) <=> GDP. Guanosine 3',5'-bis(diphosphate) + H2O <=> GDP + Diphosphate (R00336, EC 3.1.7.2). Catalysed by guanosine-3',5'-bis(diphosphate) 3'-pyrophosphohydrolase: HDDC3 (110476665).
* GDP <=> GTP. GTP + Pyruvate <=> GDP + Phosphoenolpyruvate (R00430, EC 2.7.1.40). Catalysed by pyruvate kinase: PKM.
* GTP <=> 3',5'-Cyclic GMP. GTP <=> 3',5'-Cyclic GMP + Diphosphate (R00434, EC 4.6.1.1, 4.6.1.2). Catalysed by adenylate cyclase 1: ADCY1 (110477391); adenylate cyclase 2: ADCY2 (110479527); adenylate cyclase 5: ADCY5 (110468293); adenylate cyclase 6: ADCY6 (110480398); adenylate cyclase 7: ADCY7 (110473537); adenylate cyclase 8: ADCY8 (110476995); adenylate cyclase 9: ADCY9 (110476108); guanylate cyclase soluble subunit alpha: GUCY1A2 (110470028), GUCY1A1 (110478231); guanylate cyclase soluble subunit beta: GUCY1B1 (110478232), 110483639; heat-stable enterotoxin receptor: GUCY2C (110483071); guanylate cyclase 2D/E: 110482103, 110482480; guanylate cyclase 2F: GUCY2F (110472358); atrial natriuretic peptide receptor 2: 110467768, NPR2 (110484218).
* 3',5'-Cyclic GMP <=> GMP. 3',5'-Cyclic GMP + H2O <=> GMP (R01234, EC 3.1.4.17, 3.1.4.35). Catalysed by cGMP-inhibited 3',5'-cyclic phosphodiesterase B: PDE3B (110468046); dual 3',5'-cyclic-AMP and -GMP phosphodiesterase 11: PDE11A (110482907); calcium/calmodulin-dependent 3',5'-cyclic nucleotide phosphodiesterase: PDE1A (110471081), PDE1C (110475974), PDE1B (110481644); rod cGMP-specific 3',5'-cyclic phosphodiesterase subunit beta: PDE6B (110480211); cone cGMP-specific 3',5'-cyclic phosphodiesterase subunit alpha': PDE6C (110475789); retinal rod rhodopsin-sensitive cGMP 3',5'-cyclic phosphodiesterase subunit delta: PDE6D (110478012); retinal rod rhodopsin-sensitive cGMP 3',5'-cyclic phosphodiesterase subunit gamma: PDE6G (110472491); retinal cone rhodopsin-sensitive cGMP 3',5'-cyclic phosphodiesterase subunit gamma: PDE6H (110483093); high affinity cGMP-specific 3',5'-cyclic phosphodiesterase 9: PDE9A (110479440); cGMP-specific 3',5'-cyclic phosphodiesterase: PDE5A (110484342); cGMP-dependent 3',5'-cyclic phosphodiesterase: PDE2A (110471648); cAMP and cAMP-inhibited cGMP 3',5'-cyclic phosphodiesterase 10: PDE10A (110477929); cGMP-inhibited 3',5'-cyclic phosphodiesterase A: PDE3A (110472956).
* Guanine <=> GMP. GMP + Diphosphate <=> Guanine + 5-Phospho-alpha-D-ribose 1-diphosphate (R01229, EC 2.4.2.8). Catalysed by hypoxanthine phosphoribosyltransferase: HPRT1 (110480446).
* Xanthine <=> Xanthosine 5'-phosphate. Xanthosine 5'-phosphate + Diphosphate <=> Xanthine + 5-Phospho-alpha-D-ribose 1-diphosphate (R02142, EC 2.4.2.8). Catalysed by hypoxanthine phosphoribosyltransferase: HPRT1.
* Xanthosine 5'-phosphate <=> Xanthosine. Xanthosine 5'-phosphate + H2O <=> Xanthosine + Orthophosphate (R02719, EC 3.1.3.5). Catalysed by 5'-nucleotidase: NT5C1B, 110468663, NT5C2, NT5C1A, 110478296, NT5M, NT5C; 5'-nucleotidase: NT5E.
* Xanthosine <=> Xanthine. Xanthosine + Orthophosphate <=> Xanthine + alpha-D-Ribose 1-phosphate (R02297, EC 2.4.2.1). Catalysed by purine-nucleoside phosphorylase: 110476217, PNP.
* 1,7-Dimethylxanthine <=> 5-Acetylamino-6-formylamino-3-methyluracil (R07940, EC 2.3.1.5). Catalysed by arylamine N-acetyltransferase: 110476354, 110476355, 110476356.
* 1,7-Dimethylxanthine <=> 1,7-Dimethyluric acid. 1,7-Dimethylxanthine + Oxygen + H2O <=> 1,7-Dimethyluric acid + Hydrogen peroxide (R07977, EC 1.17.3.2). Catalysed by xanthine dehydrogenase/oxidase: XDH.
